A KEGG organism pathway
Organism: Campylobacter coli FB1 (Prokaryotes > Bacteria > Campylobacterota > Campylobacter)
Derived from the reference map by orthology, which does not show that the pathway is active here.

## Reaction sequence 1
Step 1: Oxaloacetate + Acetyl-CoA <=> Citrate. Citrate + CoA <=> Acetyl-CoA + H2O + Oxaloacetate (R00351, EC 2.3.3.1, 2.3.3.5). Catalysed by citrate synthase: gltA (VC76_08350); 2-methylcitrate synthase: prpC (VC76_01425).
Step 2: Citrate <=> Isocitrate. Citrate <=> cis-Aconitate + H2O (R01325, EC 4.2.1.3). Catalysed by aconitate hydratase 2 / 2-methylisocitrate dehydratase: acnB (VC76_04045). Then: Isocitrate <=> cis-Aconitate + H2O (R01900, EC 4.2.1.3). Catalysed by aconitate hydratase 2 / 2-methylisocitrate dehydratase: acnB. Alternatively: Citrate <=> Isocitrate (R01324, EC 4.2.1.3). Catalysed by aconitate hydratase 2 / 2-methylisocitrate dehydratase: acnB.
Step 3: Isocitrate => 2-Oxoglutarate. Isocitrate + NADP+ <=> Oxalosuccinate + NADPH + H+ (R01899, EC 1.1.1.42). Catalysed by isocitrate dehydrogenase: icd2 (VC76_02770). Then: Oxalosuccinate <=> 2-Oxoglutarate + CO2 (R00268, EC 1.1.1.42). Catalysed by isocitrate dehydrogenase: icd2. Alternatively: Isocitrate + NADP+ <=> 2-Oxoglutarate + CO2 + NADPH + H+ (R00267, EC 1.1.1.42). Catalysed by isocitrate dehydrogenase: icd2.

## Reaction sequence 2 (genes listed for only part of it)
Step 1: Acetyl-CoA + Oxaloacetate <=> Citrate. Reaction R00351 (gltA, prpC), as in step 1 of reaction sequence 1.
Step 2: Citrate <=> Isocitrate. Reaction R01325 (acnB), as in step 2 of reaction sequence 1. Then: Reaction R01900 (acnB), as in step 2 of reaction sequence 1. Alternatively: Reaction R01324 (acnB), as in step 2 of reaction sequence 1.
Step 3: Isocitrate => 2-Oxoglutarate. Reaction R01899 (icd2), as in step 3 of reaction sequence 1. Then: Reaction R00268 (icd2), as in step 3 of reaction sequence 1. Alternatively: Reaction R00267 (icd2), as in step 3 of reaction sequence 1.
Step 4: 2-Oxoglutarate + Enzyme N6-(lipoyl)lysine => [Dihydrolipoyllysine-residue succinyltransferase] S-succinyldihydrolipoyllysine. Reaction R00621 then R03316 or R01700. No gene is listed for this step.
Step 5: [Dihydrolipoyllysine-residue succinyltransferase] S-succinyldihydrolipoyllysine <=> Succinyl-CoA + Enzyme N6-(dihydrolipoyl)lysine. Reaction R02570. No gene is listed for this step.
Step 6: Enzyme N6-(dihydrolipoyl)lysine <=> Enzyme N6-(lipoyl)lysine. Reaction R07618. No gene is listed for this step.
Alternative to steps 4-5: 2-Oxoglutarate <=> Succinyl-CoA. 2 Reduced ferredoxin + Succinyl-CoA + CO2 + 2 H+ <=> 2 Oxidized ferredoxin + 2-Oxoglutarate + CoA (R01197, EC 1.2.7.11, 1.2.7.3). Catalysed by 2-oxoglutarate/2-oxoacid ferredoxin oxidoreductase subunit alpha: korA (VC76_02795); 2-oxoglutarate/2-oxoacid ferredoxin oxidoreductase subunit beta: korB (VC76_02800); 2-oxoglutarate ferredoxin oxidoreductase subunit delta: hydA_1 (VC76_02790); 2-oxoglutarate ferredoxin oxidoreductase subunit gamma: VC76_02805.
Step 7: Succinyl-CoA <=> Succinate. ATP + Succinate + CoA <=> ADP + Orthophosphate + Succinyl-CoA (R00405, EC 6.2.1.5). Catalysed by succinyl-CoA synthetase alpha subunit: sucD (VC76_02785); succinyl-CoA synthetase beta subunit: sucC (VC76_02780).
Step 8: Succinate <=> Fumarate. Quinone + Succinate <=> Hydroquinone + Fumarate (R02164, EC 1.3.5.1). Catalysed by succinate dehydrogenase flavoprotein subunit: frdA (VC76_02140); succinate dehydrogenase iron-sulfur subunit: frdB (VC76_02145); succinate dehydrogenase subunit C: frdC (VC76_02135).
Step 9: Fumarate <=> (S)-Malate. (S)-Malate <=> Fumarate + H2O (R01082, EC 4.2.1.2). Catalysed by fumarate hydratase, class II: fumC (VC76_06845).
Step 10: (S)-Malate => Oxaloacetate. (S)-Malate + NAD+ <=> Oxaloacetate + NADH + H+ (R00342, EC 1.1.1.37). Catalysed by malate dehydrogenase: mdh (VC76_02775). Alternatively: (S)-Malate + Quinone <=> Oxaloacetate + Hydroquinone (R00361, EC 1.1.5.4). Catalysed by malate dehydrogenase (quinone): mqo (VC76_02060).

## Further reactions
Pyruvate <=> Acetyl-CoA. 2 Reduced ferredoxin + Acetyl-CoA + CO2 + 2 H+ <=> 2 Oxidized ferredoxin + Pyruvate + CoA (R01196, EC 1.2.7.1, 1.2.7.11). Catalysed by 2-oxoglutarate/2-oxoacid ferredoxin oxidoreductase subunit alpha: korA; 2-oxoglutarate/2-oxoacid ferredoxin oxidoreductase subunit beta: korB; pyruvate-ferredoxin/flavodoxin oxidoreductase: nifJ (VC76_07285).
Oxaloacetate => Phosphoenolpyruvate. ATP + Oxaloacetate <=> ADP + Phosphoenolpyruvate + CO2 (R00341, EC 4.1.1.49). Catalysed by phosphoenolpyruvate carboxykinase (ATP): pckA (VC76_04695).
Pyruvate => Oxaloacetate. ATP + Pyruvate + HCO3- <=> ADP + Orthophosphate + Oxaloacetate (R00344, EC 6.4.1.1). Catalysed by pyruvate carboxylase subunit A: cfiB (VC76_05045); pyruvate carboxylase subunit B: cfiA (VC76_04700).

## Compounds on the reference map, across all species
Pyruvate; Acetyl-CoA; 2-Oxoglutarate; Oxaloacetate; Succinate; Thiamin diphosphate; Phosphoenolpyruvate; Succinyl-CoA; Fumarate; (S)-Malate; Citrate; Isocitrate; cis-Aconitate; 2-(alpha-Hydroxyethyl)thiamine diphosphate; Oxalosuccinate; 3-Carboxy-1-hydroxypropyl-ThPP; Enzyme N6-(lipoyl)lysine; Enzyme N6-(dihydrolipoyl)lysine; [Dihydrolipoyllysine-residue succinyltransferase] S-succinyldihydrolipoyllysine; [Dihydrolipoyllysine-residue acetyltransferase] S-acetyldihydrolipoyllysine

This pathway is Citrate cycle (TCA cycle) - Campylobacter coli FB1.
KEGG pathway ccof00020
Class: Metabolism > Carbohydrate metabolism

The citrate cycle (TCA cycle, Krebs cycle) is an important aerobic pathway for the final steps of the oxidation of carbohydrates and fatty acids. The cycle starts with acetyl-CoA, the activated form of acetate, derived from glycolysis and pyruvate oxidation for carbohydrates and from beta oxidation of fatty acids. The two-carbon acetyl group in acetyl-CoA is transferred to the four-carbon compound of oxaloacetate to form the six-carbon compound of citrate. In a series of reactions two carbons in citrate are oxidized to CO2 and the reaction pathway supplies NADH for use in the oxidative phosphorylation and other metabolic processes. The pathway also supplies important precursor metabolites including 2-oxoglutarate. At the end of the cycle the remaining four-carbon part is transformed back to oxaloacetate. According to the genome sequence data, many organisms seem to lack genes for the full cycle, but contain genes for specific segments.

## Modules complete in this genome
Citrate cycle, first carbon oxidation, oxaloacetate => 2-oxoglutarate (M00010)
Gluconeogenesis, oxaloacetate => fructose-6P (M00003)
Pyruvate oxidation, pyruvate => acetyl-CoA (M00307)

## Related pathways
Glycolysis / Gluconeogenesis; Fatty acid biosynthesis; Oxidative phosphorylation; Arginine biosynthesis; Alanine, aspartate and glutamate metabolism; Valine, leucine and isoleucine degradation; Tyrosine metabolism; D-Amino acid metabolism; Glyoxylate and dicarboxylate metabolism
